Transport reactions in Homo sapiens (part 19 of 21)
Subsystem of blankName (QuantitativeBiology/ai-hackathon-humangem), a genome-scale metabolic model of Homo sapiens. It holds 4157 reactions and 563 genes.

3614. 5-Methoxytryptophol Transport, Cytosol (MAR11814)
   5-methoxytryptophol [cytosol] ⇌ 5-methoxytryptophol [extracellular]
   Genes: SLC22A8 or SLC22A6
   Evidence: PMID 14737013

3615. Transport of Isobutyrylglycine into Cytosol (MAR11816)
   isobutyrylglycine [mitochondria] → isobutyrylglycine [cytosol]
   Evidence: PMID 20836999

3616. Transport of Isobutyrylglycine into Extracellular Space (MAR11817), EC 3.1.2.2
   isobutyrylglycine [cytosol] → isobutyrylglycine [extracellular]
   Evidence: PMID 20836999

3617. Transport of N-Acetyl-L-Cysteine into Cytosol (MAR11819)
   N-acetyl-L-cysteine [mitochondria] ⇌ N-acetyl-L-cysteine [cytosol]

3618. Transport of N-Acetyl-L-Cysteine into Extracellular Space (MAR11820)
   N-acetyl-L-cysteine [cytosol] ⇌ N-acetyl-L-cysteine [extracellular]

3619. Transport of Trans-4-Coumarate, Mitochondrial (MAR11822)
   4-coumarate [mitochondria] ⇌ 4-coumarate [cytosol]

3620. Transport of 4-Hydroxybenzoate, Extracellular Space (MAR11824)
   4-hydroxybenzoate [cytosol] → 4-hydroxybenzoate [extracellular]

3621. Transport of Succinic Semialdehyde, Mitochondrial (MAR11825)
   succinate semialdehyde [mitochondria] ⇌ succinate semialdehyde [cytosol]

3622. Transport of Succinic Semialdehyde, Extracellular Space (MAR11826), EC 3.1.2.2
   succinate semialdehyde [cytosol] ⇌ succinate semialdehyde [extracellular]

3623. Transport of 15(R)-HEPE, Endoplasmatic Reticulum, Active Transport (MAR11828)
   15(R)-HEPE [endoplasmic reticulum] + ATP [endoplasmic reticulum] + H2O [endoplasmic reticulum] → 15(R)-HEPE [cytosol] + ADP [endoplasmic reticulum] + H+ [endoplasmic reticulum] + Pi [endoplasmic reticulum]
   Evidence: PMID 24653705, 9831619, 5555776, 23104810

3624. Transport of 15(R)-HEPE, Extracellular Space, Active Transport (MAR11829), EC 3.1.2.2
   15(R)-HEPE [cytosol] + ATP [cytosol] + H2O [cytosol] → ADP [cytosol] + H+ [cytosol] + Pi [cytosol] + 15(R)-HEPE [extracellular]
   Evidence: PMID 24653705, 9831619, 5555776, 23104810

3625. Transport of Succinic Semialdehyde, Mitochondrial (MAR11831)
   ecgonine-methyl ester [endoplasmic reticulum] ⇌ ecgonine-methyl ester [cytosol]

3626. Transport of Succinic Semialdehyde, Extracellular Space (MAR11832)
   ecgonine-methyl ester [cytosol] ⇌ ecgonine-methyl ester [extracellular]

3627. Transport of 12 Hydroxy Arachidonic Acid, Endoplasmatic Reticulum, Active Transport (MAR11834)
   12-hydroxy-arachidonate [endoplasmic reticulum] + ATP [endoplasmic reticulum] + H2O [endoplasmic reticulum] → ADP [endoplasmic reticulum] + H+ [endoplasmic reticulum] + Pi [endoplasmic reticulum] + 12-hydroxy-arachidonate [cytosol]
   Evidence: PMID 9831619, 5555776, 23104810

3628. Transport of 12 Hydroxy Arachidonic Acid, Extracellular Space, Active Transport (MAR11835)
   ATP [cytosol] + H2O [cytosol] + 12-hydroxy-arachidonate [cytosol] → ADP [cytosol] + H+ [cytosol] + Pi [cytosol] + 12-hydroxy-arachidonate [extracellular]
   Evidence: PMID 9831619, 5555776, 23104810

3629. Transport of 18 Hydroxy Arachidonic Acid, Endoplasmatic Reticulum, Active Transport (MAR11837)
   18-hydroxy-arachidonate [endoplasmic reticulum] + ATP [endoplasmic reticulum] + H2O [endoplasmic reticulum] → ADP [endoplasmic reticulum] + H+ [endoplasmic reticulum] + Pi [endoplasmic reticulum] + 18-hydroxy-arachidonate [cytosol]
   Evidence: PMID 9831619, 5555776, 23104810

3630. Transport of 18 Hydroxy Arachidonic Acid, Extracellular Space, Active Transport (MAR11838)
   ATP [cytosol] + H2O [cytosol] + 18-hydroxy-arachidonate [cytosol] → ADP [cytosol] + H+ [cytosol] + Pi [cytosol] + 18-hydroxy-arachidonate [extracellular]
   Evidence: PMID 9831619, 5555776, 23104810

3631. Transport of Squalene, Endoplasmatic Reticulum, within Chylomicron (MAR11840)
   squalene [endoplasmic reticulum] → squalene [cytosol]
   Evidence: PMID 10998465
   MetaNetX MNXR104530

3632. Transport of Squalene, Extracellular Space, within Chylomicron (MAR11841)
   squalene [cytosol] → squalene [extracellular]
   Evidence: PMID 10998465

3633. Transport of 5-Guanidino-2-Oxopentanoic Acid, Peroxisomal (MAR11845)
   5-guanidino-2-oxopentanoate [peroxisome] ⇌ 5-guanidino-2-oxopentanoate [cytosol]

3634. Transport of 5-Guanidino-2-Oxopentanoic Acid, Extracellular (MAR11846)
   5-guanidino-2-oxopentanoate [cytosol] ⇌ 5-guanidino-2-oxopentanoate [extracellular]

3635. Transport of 3Beta-Hydroxyandrost-5-En-17-One (MAR11849)
   ATP [cytosol] + dehydroepiandrosterone [cytosol] + H2O [cytosol] → ADP [cytosol] + H+ [cytosol] + Pi [cytosol] + dehydroepiandrosterone [extracellular]
   Evidence: PMID 15448171

3636. Transport of 16Alpha-Hydroxydehydroepiandrosterone, Endoplasmatic Reticulum (MAR11851)
   16alpha-hydroxydehydroepiandrosterone [endoplasmic reticulum] + ATP [cytosol] + H2O [cytosol] → ADP [cytosol] + H+ [cytosol] + Pi [cytosol] + 16alpha-hydroxydehydroepiandrosterone [cytosol]
   Evidence: PMID 15290871

3637. Transport of 16Alpha-Hydroxydehydroepiandrosterone, Extracellular (MAR11758)
   ATP [cytosol] + H2O [cytosol] + 16alpha-hydroxydehydroepiandrosterone [cytosol] → ADP [cytosol] + H+ [cytosol] + Pi [cytosol] + 16alpha-hydroxydehydroepiandrosterone [extracellular]
   Genes: ABCB1
   Evidence: PMID 15290871

3638. Transport of 5Alpha-Androstane-3, 17-Dione, Endoplasmatic Reticulum (MAR11854)
   5alpha-androstane-3,17-dione [endoplasmic reticulum] + ATP [cytosol] + H2O [cytosol] → 5alpha-androstane-3,17-dione [cytosol] + ADP [cytosol] + H+ [cytosol] + Pi [cytosol]
   Evidence: PMID 15290871

3639. Transport of 5Alpha-Androstane-3, 17-Dione, Extracellular (MAR11760)
   5alpha-androstane-3,17-dione [cytosol] + ATP [cytosol] + H2O [cytosol] → ADP [cytosol] + H+ [cytosol] + Pi [cytosol] + 5alpha-androstane-3,17-dione [extracellular]
   Genes: ABCB1
   Evidence: PMID 15290871

3640. Transport of Estrone, Extracellular (MAR11857)
   ATP [cytosol] + estrone [cytosol] + H2O [cytosol] → ADP [cytosol] + H+ [cytosol] + Pi [cytosol] + estrone [extracellular]
   Evidence: PMID 15290871, 11105986

3641. Transport of 2-Hydroxyestrone, Extracellular (MAR11859)
   2-hydroxyestrone [cytosol] + ATP [cytosol] + H2O [cytosol] → ADP [cytosol] + H+ [cytosol] + Pi [cytosol] + 2-hydroxyestrone [extracellular]
   Evidence: PMID 15290871, 11105986

3642. Transport of Cholesterol-Ester-Palm, Endoplasmatic Reticulum, within Lipoproteins (MAR11872)
   cholesterol-ester-palm [endoplasmic reticulum] → cholesterol-ester-palm [cytosol]
   Evidence: PMID 10998465

3643. Transport of Cholesterol-Ester-Palm, Extracellular Space, within Lipoproteins (MAR11873)
   cholesterol-ester-palm [cytosol] → cholesterol-ester-palm [extracellular]
   Evidence: PMID 10998465

3644. Transport of (24S)-24-Hydroxycholesterol, Endoplasmatic Reticulum, within Lipoproteins (MAR11877)
   24-hydroxycholesterol [endoplasmic reticulum] → 24-hydroxycholesterol [cytosol]
   Evidence: PMID 10998465

3645. Transport of (24S)-24-Hydroxycholesterol, Extracellular Space, within Lipoproteins (MAR11878)
   24-hydroxycholesterol [cytosol] → 24-hydroxycholesterol [extracellular]
   Evidence: PMID 10998465

3646. Transport of 25-Hydroxycholesterol, Endoplasmatic Reticulum, within Lipoproteins (MAR11882)
   25-hydroxycholesterol [endoplasmic reticulum] → 25-hydroxycholesterol [cytosol]
   Evidence: PMID 10998465

3647. Transport of 25-Hydroxycholesterol, Extracellular Space, within Lipoproteins (MAR11883)
   25-hydroxycholesterol [cytosol] → 25-hydroxycholesterol [extracellular]
   Evidence: PMID 10998465

3648. Transport of Desmosterol, Endoplasmatic Reticulum, within Lipoproteins (MAR11885)
   desmosterol [endoplasmic reticulum] → desmosterol [cytosol]
   Evidence: PMID 10998465

3649. Transport of Desmosterol, Extracellular Space, within Lipoproteins (MAR11886)
   desmosterol [cytosol] → desmosterol [extracellular]
   Evidence: PMID 10998465

3650. Transport of 3-Iodo-L-Tyrosine (MAR11890)
   3-iodo-L-tyrosine [cytosol] + Na+ [extracellular] ⇌ Na+ [cytosol] + 3-iodo-L-tyrosine [extracellular]

3651. Transport of 3, 5-Diiodo-L-Tyrosine (MAR11892)
   3,5-diiodo-L-tyrosine [cytosol] + Na+ [extracellular] ⇌ Na+ [cytosol] + 3,5-diiodo-L-tyrosine [extracellular]

3652. Transport of 13-Cis-Retinoate (MAR11894)
   13-cis-retinoate [cytosol] ⇌ 13-cis-retinoate [extracellular]

3653. Transport of 9-Cis-Retinoate (MAR11896)
   9-cis-retinoate [cytosol] ⇌ 9-cis-retinoate [extracellular]

3654. 2, 5-Dihydroxybenzoate Diffusion, Cytosol (MAR11900)
   2,5-dihydroxybenzoate [cytosol] ⇌ 2,5-dihydroxybenzoate [extracellular]

3655. Formyl-N-Acetyl-5-Methoxykynurenamine Diffusion, Cytosol (MAR11903)
   formyl-N-acetyl-5-methoxykynurenamine [cytosol] ⇌ formyl-N-acetyl-5-methoxykynurenamine [extracellular]

3656. Peroxynitrite Diffusion, Cytosol (MAR11905)
   peroxynitrite [cytosol] ⇌ peroxynitrite [extracellular]
   Evidence: PMID 19267456

3657. Transport of HomocysteineThiolactone (MAR11913)
   homocysteine-thiolactone [cytosol] ⇌ homocysteine-thiolactone [extracellular]
   Evidence: PMID 22406444

3658. Transport (ATP-Dependent) into Extracellular Space (MAR11915)
   ATP [cytosol] + gamma-glutamyl-cysteine [cytosol] + H2O [cytosol] → ADP [cytosol] + H+ [cytosol] + Pi [cytosol] + gamma-glutamyl-cysteine [extracellular]
   Evidence: PMID 12897433

3659. Melatonin Diffusion, Cytosol (MAR11919)
   melatonin [cytosol] → melatonin [extracellular]
   Evidence: PMID 15649735

3660. 6-Hydroxymelatonin Diffusion, Cytosol (MAR11921)
   6-hydroxymelatonin [cytosol] → 6-hydroxymelatonin [extracellular]

3661. Assumed Passive Diffusion into Extracellular Space (MAR11924)
   picolinic acid [cytosol] ⇌ picolinic acid [extracellular]

3662. Assumed Passive Diffusion into Extracellular Space (MAR11928)
   uroporphyrin I [cytosol] ⇌ uroporphyrin I [extracellular]

3663. Assumed Passive Diffusion into Extracellular Space (MAR11931)
   porphobilinogen [cytosol] ⇌ porphobilinogen [extracellular]

3664. Assumed Passive Diffusion into Extracellular Space (MAR11935)
   propane-1,2-diol [cytosol] ⇌ propane-1,2-diol [extracellular]

3665. Assumed Passive Diffusion into Extracellular Space (MAR11937)
   S-adenosylmethioninamine [cytosol] ⇌ S-adenosylmethioninamine [extracellular]
   Evidence: PMID 12031851

3666. Assumed Passive Diffusion into Extracellular Space (MAR11939)
   L-xylulose [cytosol] ⇌ L-xylulose [extracellular]

3667. Assumed Passive Diffusion into Extracellular Space (MAR11941)
   D-xylulose [cytosol] ⇌ D-xylulose [extracellular]

3668. Assumed Passive Diffusion into Extracellular Space (MAR11943)
   D-gluconic acid [cytosol] ⇌ D-gluconic acid [extracellular]

3669. Assumed Passive Diffusion into Extracellular Space (MAR11944)
   malonic-dialdehyde [cytosol] ⇌ malonic-dialdehyde [extracellular]
   Evidence: PMID 7132582

3670. Assumed Passive Diffusion into Extracellular Space (MAR11946)
   Methanethiol [cytosol] ⇌ Methanethiol [extracellular]

3671. Assumed Passive Diffusion into Extracellular Space (MAR11950)
   imidazole-4-acetate [extracellular] ⇌ imidazole-4-acetate [cytosol]

3672. Passive Diffusion into Extracellular Space (MAR11958)
   sphinganine [extracellular] ⇌ sphinganine [cytosol]
   Evidence: PMID 16009329, 25133174

3673. MAR08737
   sphinganine [cytosol] ⇌ sphinganine [endoplasmic reticulum]
   MetaNetX MNXR104483

3674. Sphinganine Intracellular Transport (MAR12100)
   sphinganine [cytosol] ⇌ sphinganine [nucleus]

3675. Sphinganine Intracellular Transport (MAR12101)
   sphinganine [cytosol] ⇌ sphinganine [Golgi apparatus]

3676. Assumed Passive Diffusion into Extracellular Space (MAR11963)
   2-arachidonoylglycerol [cytosol] ⇌ 2-arachidonoylglycerol [extracellular]
   Evidence: PMID 16808043, 25817877

3677. Transport (ATP-Dependent) into Extracellular Space (MAR11968)
   12,13-hydroxyoctadec-9(z)-enoate [cytosol] + ATP [cytosol] + H2O [cytosol] → ADP [cytosol] + H+ [cytosol] + Pi [cytosol] + 12,13-hydroxyoctadec-9(z)-enoate [extracellular]
   Evidence: PMID 9831619, 5555776, 23104810

3678. Transport (ATP-Dependent) into Extracellular Space (MAR11970)
   9,10-hydroxyoctadec-12(Z)-enoate [cytosol] + ATP [cytosol] + H2O [cytosol] → ADP [cytosol] + H+ [cytosol] + Pi [cytosol] + 9,10-hydroxyoctadec-12(Z)-enoate [extracellular]
   Evidence: PMID 9831619, 5555776, 23104810

3679. Transport to Extracellular Space (MAR11973)
   fructose-1,6-bisphosphate [cytosol] ⇌ fructose-1,6-bisphosphate [extracellular]

3680. Transport of Cocaine (MAR11976)
   cocaine [extracellular] ⇌ cocaine [cytosol]

3681. Transport of Cocaine, Endoplasmic Reticulum (MAR11977)
   cocaine [cytosol] ⇌ cocaine [endoplasmic reticulum]

3682. Transport of 5-Amino-2-Oxopentanoic Acid, Peroxisome (MAR11980)
   5-amino-2-oxopentanoic acid [peroxisome] ⇌ 5-amino-2-oxopentanoic acid [cytosol]

3683. Transport of 5-Amino-2-Oxopentanoic Acid, Extracellular (MAR11979)
   5-amino-2-oxopentanoic acid [cytosol] ⇌ 5-amino-2-oxopentanoic acid [extracellular]

3684. Transport of Lanosterol, Endoplasmic Reticulum (MAR11981)
   lanosterol [endoplasmic reticulum] → lanosterol [cytosol]

3685. Transport of Lanosterol (MAR11972)
   lanosterol [cytosol] → lanosterol [extracellular]
   Evidence: PMID 10998465
   MetaNetX MNXR101014

3686. Transport of Apo B, Extracellular (MAR11986)
   apoB100 [cytosol] ⇌ apoB100 [extracellular]

3687. Transport of Apo C1, Extracellular (MAR11989)
   apoC1 [cytosol] ⇌ apoC1 [extracellular]

3688. Transport of Apo C2, Extracellular (MAR11992)
   apoC2 [cytosol] ⇌ apoC2 [extracellular]

3689. Transport of Apo C3, Extracellular (MAR11995)
   apoC3 [cytosol] ⇌ apoC3 [extracellular]

3690. Transport of Apo E, Extracellular (MAR11998)
   apoE [cytosol] ⇌ apoE [extracellular]

3691. Dopamine 4-0-Sulfate Transport (Diffusion) (MAR12006)
   Dopamine 4-O-Sulphate [cytosol] → Dopamine 4-O-Sulphate [extracellular]
   Evidence: PMID 23826355

3692. Dopamine 4-O-Glucuronide Transport (MAR12008), EC 3.6.3.44
   ATP [cytosol] + H2O [cytosol] + Dopamine-4-O-Glucuronide [cytosol] → ADP [cytosol] + H+ [cytosol] + Pi [cytosol] + Dopamine-4-O-Glucuronide [extracellular]
   Genes: ABCC1

3693. Dopamine 3-O-Glucuronide Transport (MAR12010), EC 3.6.3.44
   ATP [cytosol] + H2O [cytosol] + Dopamine-3-O-Glucuronide [cytosol] → ADP [cytosol] + H+ [cytosol] + Pi [cytosol] + Dopamine-3-O-Glucuronide [extracellular]
   Genes: ABCC1
   Evidence: PMID 8640791

3694. Transport of 5-S-Glutathionyl-L-Dopa (MAR12013), EC 3.6.3.44
   5-S-glutathionyl-L-dopa [cytosol] + ATP [cytosol] + H2O [cytosol] → ADP [cytosol] + H+ [cytosol] + Pi [cytosol] + 5-S-glutathionyl-L-dopa [extracellular]
   Genes: RALBP1 or ABCC1
   Evidence: PMID 9164836

3695. Transport of 5-S-Cysteinyldopa (MAR12016)
   5-S-cysteinyldopa [cytosol] ⇌ 5-S-cysteinyldopa [extracellular]

3696. Transport of 4-S-Glutathionyl-5, 6-Dihydroxyindoline (MAR12025)
   ATP [cytosol] + H2O [cytosol] + 4-S-Glutathionyl-5,6-Dihydroxyindoline [cytosol] → ADP [cytosol] + H+ [cytosol] + Pi [cytosol] + 4-S-Glutathionyl-5,6-Dihydroxyindoline [extracellular]

3697. Transport of 5-S-Cysteinyldopamine (MAR12027)
   5-S-Cysteinyldopamine [cytosol] ⇌ 5-S-Cysteinyldopamine [extracellular]

3698. Transport of 5-S-Glutathionyl-Dopamine (MAR12029), EC 3.6.3.44
   5-S-glutathionyl-dopamine [cytosol] + ATP [cytosol] + H2O [cytosol] → ADP [cytosol] + H+ [cytosol] + Pi [cytosol] + 5-S-glutathionyl-dopamine [extracellular]
   Genes: RALBP1 or ABCC1

3699. Transport of 6, 7-Dihydroxy-1, 2, 3, 4-Tetrahydroisoquinoline (MAR12031)
   6,7-dihydroxy-1,2,3,4-tetrahydroisoquinoline [cytosol] ⇌ 6,7-dihydroxy-1,2,3,4-tetrahydroisoquinoline [extracellular]
   Evidence: PMID 8420138

3700. Transport of 6, 7-Dihydroxy-1, 2, 3, 4-Tetrahydroisoquinoline (MAR12033)
   1,2-dehydrosalsolinol [cytosol] ⇌ 1,2-dehydrosalsolinol [extracellular]
   Evidence: PMID 8420138

3701. Ganglioside Ga1 (Asialo Gm1) Endocytosis (MAR12045)
   GA1 [extracellular] → GA1 [lysosome]

3702. Ganglioside Gm1A Endocytosis (MAR12046)
   GM1alpha [extracellular] → GM1alpha [lysosome]

3703. Ganglioside Gm2A Endocytosis (MAR12047)
   GM2alpha [extracellular] → GM2alpha [lysosome]

3704. Lactosylceramide Endocytosis (MAR12048)
   Galactosyl Glucosyl Ceramide [extracellular] → Galactosyl Glucosyl Ceramide [Golgi apparatus]

3705. Lactosylceramide Endocytosis (MAR12049)
   Galactosyl Glucosyl Ceramide [extracellular] → Galactosyl Glucosyl Ceramide [lysosome]

3706. Ganglioside Gd3 Endocytosis (MAR12051)
   GD3 [extracellular] → GD3 [Golgi apparatus]

3707. Ganglioside Gd3 Endocytosis (MAR12052)
   GD3 [extracellular] → GD3 [lysosome]

3708. Transport of Gd3, Lysosomal (MAR12122)
   GD3 [lysosome] → GD3 [cytosol]

3709. Transport of Gd3, Mitochondrial (MAR12123)
   GD3 [cytosol] → GD3 [mitochondria]

3710. Ganglioside Gm1 Endocytosis (MAR12057)
   Ganglioside Gm1 [extracellular] → Ganglioside Gm1 [Golgi apparatus]

3711. Ganglioside Gm1 Endocytosis (MAR12058)
   Ganglioside Gm1 [extracellular] → Ganglioside Gm1 [lysosome]

3712. Ganglioside Gm2 Endocytosis (MAR12059)
   GM2 [extracellular] → GM2 [Golgi apparatus]

3713. Ganglioside Gm2 Endocytosis (MAR12060)
   GM2 [extracellular] → GM2 [lysosome]

3714. Ammonia Er Transport, Diffusion (MAR12089)
   NH4+ [cytosol] ⇌ NH4+ [endoplasmic reticulum]
   Rhea 28750, 28747

3715. Omega Hydroxy Testosterone Transport (MAR12090)
   19-hydroxytestosterone [cytosol] ⇌ 19-hydroxytestosterone [endoplasmic reticulum]

3716. UDPgalactose Transport (Nuclear) (MAR12091)
   UDP-galactose [cytosol] → UDP-galactose [nucleus]

3717. UDPgalactose Transport, Endoplasmatic Reticulum (MAR12092)
   UDP-galactose [cytosol] → UDP-galactose [endoplasmic reticulum]

3718. Fatty Acid Intracellular Transport, Mitochondrial (MAR12093)
   (9Z,12Z,15Z,18Z)-tetracosatetraenoyl-CoA [cytosol] ⇌ (9Z,12Z,15Z,18Z)-tetracosatetraenoyl-CoA [mitochondria]

3719. Fatty Acid Intracellular Transport, Mitochondrial (MAR12094)
   (6Z,9Z,12Z,15Z,18Z)-tetracosapentaenoyl-CoA [cytosol] ⇌ (6Z,9Z,12Z,15Z,18Z)-tetracosapentaenoyl-CoA [mitochondria]

3720. Fatty Acid Intracellular Transport, Mitochondrial (MAR12095)
   (9Z,12Z,15Z,18Z,21Z)-tetracosapentaenoyl-CoA [cytosol] ⇌ (9Z,12Z,15Z,18Z,21Z)-tetracosapentaenoyl-CoA [mitochondria]

3721. Phytoceramide Transport, Golgi Apparatus (MAR12098)
   Phytoceramide [cytosol] → Phytoceramide [Golgi apparatus]

3722. Phytoceramide Transport, Endoplasmatic Reticulum (MAR12099)
   Phytoceramide [cytosol] → Phytoceramide [endoplasmic reticulum]

3723. Sphingosine Intracellular Transport (MAR12102)
   sphingosine [cytosol] ⇌ sphingosine [nucleus]

3724. Sphingosine Intracellular Transport (MAR12103)
   sphingosine [cytosol] ⇌ sphingosine [Golgi apparatus]

3725. Dihydroceramide Transport, Golgi Apparatus (MAR12107)
   dihydroceramide pool [cytosol] → dihydroceramide pool [Golgi apparatus]

3726. Dihydroceramide Transport, Endoplasmatic Reticulum (MAR12108)
   dihydroceramide pool [cytosol] → dihydroceramide pool [endoplasmic reticulum]

3727. Phytosphingosine Transport, from Golgi to Cytosol (Flippase?) (MAR12109)
   phytosphingosine [Golgi apparatus] → phytosphingosine [cytosol]

3728. Phytosphingosine Transport, from Er to Cytosol (Flippase?) (MAR12110)
   phytosphingosine [endoplasmic reticulum] → phytosphingosine [cytosol]

3729. Transport of 3, 4-Dihydroxyphenylethanol via Passive Diffusion (MAR12113)
   3,4-Dihydroxyphenylethanol [extracellular] ⇌ 3,4-Dihydroxyphenylethanol [cytosol]

3730. Galactocerebroside Intracellular Transport (MAR12115)
   D-galactosyl-N-acylsphingosine [cytosol] ⇌ D-galactosyl-N-acylsphingosine [endoplasmic reticulum]

3731. Galactocerebroside Intracellular Transport (MAR12116)
   D-galactosyl-N-acylsphingosine [cytosol] ⇌ D-galactosyl-N-acylsphingosine [nucleus]

3732. Ceramide Transport Protei (MAR12117)
   ceramide pool [cytosol] ⇌ ceramide pool [nucleus]

3733. Transport of Gd1A (MAR12118)
   GD1a [Golgi apparatus] → GD1a [cytosol]

3734. Transport of Gd1A (MAR12119)
   GD1a [cytosol] → GD1a [nucleus]

3735. ADP/ATP Transporter, Golgi (MAR12120)
   ADP [Golgi apparatus] + ATP [cytosol] → ADP [cytosol] + ATP [Golgi apparatus]

3736. Transport of Gd1B (MAR12121)
   GD1b [cytosol] ⇌ GD1b [lysosome]

3737. Adenosine 3', 5'-Bisphosphate Lysosome Transport (MAR12124)
   PAP [lysosome] → PAP [cytosol]

3738. Glucuronidated bile acid excretion (CA-24G) (MAR12169)
   ATP [cytosol] + H2O [cytosol] + Cholic acid-24glucuronide, CA-24G [cytosol] → ADP [cytosol] + H+ [cytosol] + Pi [cytosol] + Cholic acid-24glucuronide, CA-24G [extracellular]
   Genes: ABCC2 or ABCC3 or ABCG2
   Evidence: PMID 10529008, 25210150

3739. Glucuronidated Compound Transport (CA-24G) (MAR12170)
   Cholic acid-24glucuronide, CA-24G [cytosol] ⇌ Cholic acid-24glucuronide, CA-24G [endoplasmic reticulum]

3740. Glucuronidated bile acid excretion (CDCA-24G) (MAR12176)
   ATP [cytosol] + H2O [cytosol] + Chenodeoxycholic acid-24glucuronide, CDCA-24G [cytosol] → ADP [cytosol] + H+ [cytosol] + Pi [cytosol] + Chenodeoxycholic acid-24glucuronide, CDCA-24G [extracellular]
   Genes: ABCC2 or ABCB11 or ABCC3 or ABCG2
   Evidence: PMID 10529008, 25210150

3741. Glucuronidated Compound Transport (CDCA-24G) (MAR12177)
   Chenodeoxycholic acid-24glucuronide, CDCA-24G [cytosol] ⇌ Chenodeoxycholic acid-24glucuronide, CDCA-24G [endoplasmic reticulum]

3742. Glucuronidated bile acid excretion (CDCA-3G) (MAR12180)
   ATP [cytosol] + H2O [cytosol] + Chenodeoxycholic acid-3glucuronide, CDCA-3G [cytosol] → ADP [cytosol] + H+ [cytosol] + Pi [cytosol] + Chenodeoxycholic acid-3glucuronide, CDCA-3G [extracellular]
   Genes: ABCC2 or ABCB11 or ABCC3 or ABCG2
   Evidence: PMID 10529008, 25210150

3743. Glucuronidated Compound Transport (CDCA-3G) (MAR12181)
   Chenodeoxycholic acid-3glucuronide, CDCA-3G [cytosol] ⇌ Chenodeoxycholic acid-3glucuronide, CDCA-3G [endoplasmic reticulum]

3744. Glucuronidated bile acid excretion (DCA-24g) (MAR12189)
   ATP [cytosol] + H2O [cytosol] + Deoxycholic acid-24glucuronide, CDA-24G [cytosol] → ADP [cytosol] + H+ [cytosol] + Pi [cytosol] + Deoxycholic acid-24glucuronide, CDA-24G [extracellular]
   Genes: ABCC2 or ABCB11 or ABCC3 or ABCG2
   Evidence: PMID 10529008, 25210150

3745. Glucuronidated Compound Transport (DCA-24g) (MAR12190)
   Deoxycholic acid-24glucuronide, CDA-24G [cytosol] ⇌ Deoxycholic acid-24glucuronide, CDA-24G [endoplasmic reticulum]

3746. Glucuronidated bile acid excretion (DCA-3G) (MAR12193)
   ATP [cytosol] + H2O [cytosol] + Deoxycholic acid-3glucuronide, CDA-3G [cytosol] → ADP [cytosol] + H+ [cytosol] + Pi [cytosol] + Deoxycholic acid-3glucuronide, CDA-3G [extracellular]
   Genes: ABCC2 or ABCB11 or ABCC3 or ABCG2
   Evidence: PMID 10529008, 25210150

3747. Glucuronidated Compound Transport (DCA-3G) (MAR12194)
   Deoxycholic acid-3glucuronide, CDA-3G [cytosol] ⇌ Deoxycholic acid-3glucuronide, CDA-3G [endoplasmic reticulum]

3748. Glucuronidated bile acid excretion (HCA-24G) (MAR12248)
   ATP [cytosol] + H2O [cytosol] + Hyocholic acid-24glucuronide, HCA-24G [cytosol] → ADP [cytosol] + H+ [cytosol] + Pi [cytosol] + Hyocholic acid-24glucuronide, HCA-24G [extracellular]
   Genes: ABCC2 or ABCB11 or ABCC3 or ABCG2
   Evidence: PMID 10529008, 25210150

3749. Glucuronidated Compound Transport (HCA-24G) (MAR12249)
   Hyocholic acid-24glucuronide, HCA-24G [cytosol] ⇌ Hyocholic acid-24glucuronide, HCA-24G [endoplasmic reticulum]

3750. Glucuronidated bile acid excretion (HCA-6G) (MAR12252)
   ATP [cytosol] + H2O [cytosol] + Hyocholic acid-6glucuronide, HCA-6G [cytosol] → ADP [cytosol] + H+ [cytosol] + Pi [cytosol] + Hyocholic acid-6glucuronide, HCA-6G [extracellular]
   Genes: ABCC2 or ABCB11 or ABCC3 or ABCG2
   Evidence: PMID 10529008, 25210150

3751. Glucuronidated Compound Transport (HCA-6G) (MAR12253)
   Hyocholic acid-6glucuronide, HCA-6G [cytosol] ⇌ Hyocholic acid-6glucuronide, HCA-6G [endoplasmic reticulum]

3752. Glucuronidated bile acid excretion (HDCA-24G) (MAR12256)
   ATP [cytosol] + H2O [cytosol] + Hyodeoxycholic acid-24glucuronide, HDCA-24G [cytosol] → ADP [cytosol] + H+ [cytosol] + Pi [cytosol] + Hyodeoxycholic acid-24glucuronide, HDCA-24G [extracellular]
   Genes: ABCC2 or ABCB11 or ABCC3 or ABCG2
   Evidence: PMID 10529008, 25210150

3753. Glucuronidated Compound Transport (HDCA-24G) (MAR12257)
   Hyodeoxycholic acid-24glucuronide, HDCA-24G [cytosol] ⇌ Hyodeoxycholic acid-24glucuronide, HDCA-24G [endoplasmic reticulum]

3754. Glucuronidated bile acid excretion (HDCA-6G) (MAR12260)
   ATP [cytosol] + H2O [cytosol] + Hyodeoxycholic acid-6glucuronide, HDCA-6G [cytosol] → ADP [cytosol] + H+ [cytosol] + Pi [cytosol] + Hyodeoxycholic acid-6glucuronide, HDCA-6G [extracellular]
   Genes: ABCC2 or ABCB11 or ABCC3 or ABCG2
   Evidence: PMID 10529008, 25210150

3755. Glucuronidated Compound Transport (HDCA-6G) (MAR12261)
   Hyodeoxycholic acid-6glucuronide, HDCA-6G [cytosol] ⇌ Hyodeoxycholic acid-6glucuronide, HDCA-6G [endoplasmic reticulum]

3756. Glucuronidated bile acid excretion (LCA-24G) (MAR12274)
   ATP [cytosol] + H2O [cytosol] + Lithocholic acid-24glucuronide, CDCA-24G [cytosol] → ADP [cytosol] + H+ [cytosol] + Pi [cytosol] + Lithocholic acid-24glucuronide, CDCA-24G [extracellular]
   Genes: ABCC2 or ABCB11 or ABCC3 or ABCG2
   Evidence: PMID 10529008, 25210150

3757. Glucuronidated Compound Transport (LCA-24G) (MAR12275)
   Lithocholic acid-24glucuronide, CDCA-24G [cytosol] ⇌ Lithocholic acid-24glucuronide, CDCA-24G [endoplasmic reticulum]

3758. Glucuronidated bile acid excretion (LCA-3G) (MAR12278)
   ATP [cytosol] + H2O [cytosol] + Lithocholic acid-3glucuronide, CDCA-3G [cytosol] → ADP [cytosol] + H+ [cytosol] + Pi [cytosol] + Lithocholic acid-3glucuronide, CDCA-3G [extracellular]
   Genes: ABCC2 or ABCB11 or ABCC3 or ABCG2
   Evidence: PMID 10529008, 25210150

3759. Glucuronidated Compound Transport (LCA-3G) (MAR12279)
   Lithocholic acid-3glucuronide, CDCA-3G [cytosol] ⇌ Lithocholic acid-3glucuronide, CDCA-3G [endoplasmic reticulum]

3760. Bile salt transport (hyodeoxycholic acid) (MAR12283)
   hyodeoxycholate [cytosol] ⇌ hyodeoxycholate [endoplasmic reticulum]
   Evidence: PMID 15975683

3761. 1A25HVITD2tm (MAR13029)
   1-alpha,25-dihydroxyvitamin D2 [mitochondria] ⇌ 1-alpha,25-dihydroxyvitamin D2 [cytosol]

3762. 1A25HVITD2t (MAR13028)
   1-alpha,25-dihydroxyvitamin D2 [cytosol] ⇌ 1-alpha,25-dihydroxyvitamin D2 [extracellular]

3763. GLACtm (MAR13076)
   D-glucurono-6,3-lactone [cytosol] ⇌ D-glucurono-6,3-lactone [mitochondria]

3764. PIt2mi (MAR13079)
   H+ [inner mitochondria] + Pi [inner mitochondria] → H+ [mitochondria] + Pi [mitochondria]
   Genes: SLC25A3

3765. Htmi (MAR13080)
   H+ [inner mitochondria] → H+ [mitochondria]
   Genes: SLC25A14 or UCP1 or SLC25A27 or UCP3 or UCP2
   MetaNetX MNXR100765

3766. MAR10023
   biomass [cytosol] → biomass [extracellular]

3767. acyl-CoA pool transport (Cytosol to Peroxisome) (MAR10040)
   acyl-CoA pool [cytosol] ⇌ acyl-CoA pool [peroxisome]

3768. TAG-chylomicron pool transport (Cytosol to Extracellular) (MAR10042)
   TAG-chylomicron pool [cytosol] → TAG-chylomicron pool [extracellular]

3769. TAG-chylomicron pool transport (Cytosol to Lysosome) (MAR10043)
   TAG-chylomicron pool [cytosol] ⇌ TAG-chylomicron pool [lysosome]

3770. 1,2-diacylglycerol-LD-PC pool transport(Cytosol to Golgi apparatus) (MAR10044)
   1,2-diacylglycerol-LD-PC pool [cytosol] ⇌ 1,2-diacylglycerol-LD-PC pool [Golgi apparatus]

3771. 1,2-diacylglycerol-LD-PC pool transport(Cytosol to Nucleus) (MAR10045)
   1,2-diacylglycerol-LD-PC pool [cytosol] ⇌ 1,2-diacylglycerol-LD-PC pool [nucleus]

3772. 1,2-diacylglycerol-LD-PC pool transport(Cytosol to Extracellular) (MAR10046)
   1,2-diacylglycerol-LD-PC pool [cytosol] → 1,2-diacylglycerol-LD-PC pool [extracellular]

3773. 1,2-diacylglycerol-LD-PI pool transport(Cytosol to Extracellular) (MAR10048)
   1,2-diacylglycerol-LD-PI pool [cytosol] ⇌ 1,2-diacylglycerol-LD-PI pool [nucleus]

3774. CDP-diacylglycerol-CL pool transport(Cytosol to Mitochondria) (MAR10049)
   CDP-diacylglycerol-CL pool [cytosol] ⇌ CDP-diacylglycerol-CL pool [mitochondria]

3775. fatty acid-chylomicron pool transport(Cytosol to Extracellular) (MAR10050)
   fatty acid-chylomicron pool [cytosol] → fatty acid-chylomicron pool [extracellular]

3776. fatty acid-VLDL pool transport(Cytosol to Extracellular) (MAR10051)
   fatty acid-VLDL pool [cytosol] → fatty acid-VLDL pool [extracellular]

3777. phosphatidate-LD-PI pool transport(Cytosol to Mitochondria) (MAR10053)
   phosphatidate-LD-PI pool [cytosol] ⇌ phosphatidate-LD-PI pool [mitochondria]

3778. phosphatidate-LD-PI pool transport(Cytosol to Endoplasmic reticulum) (MAR10054)
   phosphatidate-LD-PI pool [cytosol] ⇌ phosphatidate-LD-PI pool [endoplasmic reticulum]

3779. phosphatidate-LD-PI pool transport (Cytosol to Golgi apparatus) (MAR10055)
   phosphatidate-LD-PI pool [cytosol] ⇌ phosphatidate-LD-PI pool [Golgi apparatus]

3780. phosphatidate-LD-PS pool transport (Cytosol to Endoplasmic reticulum) (MAR10056)
   phosphatidate-LD-PS pool [cytosol] ⇌ phosphatidate-LD-PS pool [endoplasmic reticulum]

3781. phosphatidate-LD-PS pool transport (Cytosol to Golgi apparatus) (MAR10057)
   phosphatidate-LD-PS pool [cytosol] ⇌ phosphatidate-LD-PS pool [Golgi apparatus]

3782. protein transport (Cytosol to Endoplasmic reticulum) (MAR10058)
   [protein] [cytosol] ⇌ [protein] [endoplasmic reticulum]

3783. N-formyl-L-glutamate transport (Cytosol to Extracellular) (MAR10059)
   N-formyl-L-glutamate [cytosol] → N-formyl-L-glutamate [extracellular]

3784. MAR10073
   ATP [cytosol] + H2O [cytosol] + alpha-muricholic acid [cytosol] → ADP [cytosol] + H+ [cytosol] + Pi [cytosol] + alpha-muricholic acid [extracellular]
   Genes: ABCB11 or ABCC3
   Evidence: PMID 2018466, 6861760

3785. MAR10075
   ATP [cytosol] + H2O [cytosol] + beta-muricholic acid [cytosol] → ADP [cytosol] + H+ [cytosol] + Pi [cytosol] + beta-muricholic acid [extracellular]
   Genes: ABCB11 or ABCC3
   Evidence: PMID 2018466, 6861760

3786. MAR10079
   ATP [cytosol] + H2O [cytosol] + tauro-alpha-muricholic acid [cytosol] → ADP [cytosol] + H+ [cytosol] + Pi [cytosol] + tauro-alpha-muricholic acid [extracellular]
   Genes: ABCB11 or ABCC3
   Evidence: PMID 17404808, 19498215

3787. MAR10100
   ATP [cytosol] + H2O [cytosol] + taurodehydrocholic acid [cytosol] → ADP [cytosol] + H+ [cytosol] + Pi [cytosol] + taurodehydrocholic acid [extracellular]
   Genes: ABCB11 or ABCC3
   Evidence: PMID 17404808, 19498215

3788. MAR10101
   ATP [cytosol] + H2O [cytosol] + taurohyocholic acid [cytosol] → ADP [cytosol] + H+ [cytosol] + Pi [cytosol] + taurohyocholic acid [extracellular]
   Genes: ABCB11 or ABCC3
   Evidence: PMID 17404808, 19498215

3789. MAR10102
   ATP [cytosol] + H2O [cytosol] + glycohyocholic acid [cytosol] → ADP [cytosol] + H+ [cytosol] + Pi [cytosol] + glycohyocholic acid [extracellular]
   Genes: ABCB11 or ABCC3
   Evidence: PMID 17404808, 19498215

3790. MAR10104
   ATP [cytosol] + H2O [cytosol] + murideoxycholic acid [cytosol] → ADP [cytosol] + H+ [cytosol] + Pi [cytosol] + murideoxycholic acid [extracellular]
   Genes: ABCB11 or ABCC3
   Evidence: PMID 17404808, 19498215

3791. MAR10109
   ATP [cytosol] + H2O [cytosol] + glycodehydrocholic acid [cytosol] → ADP [cytosol] + H+ [cytosol] + Pi [cytosol] + glycodehydrocholic acid [extracellular]
   Genes: ABCB11 or ABCC3
   Evidence: PMID 17404808, 19498215

3792. MAR10115
   ATP [cytosol] + H2O [cytosol] + tauro-beta-muricholic acid [cytosol] → ADP [cytosol] + H+ [cytosol] + Pi [cytosol] + tauro-beta-muricholic acid [extracellular]
   Genes: ABCB11 or ABCC3
   Evidence: PMID 17404808, 19498215

3793. MAR10117
   ATP [cytosol] + H2O [cytosol] + tauro-omega-muricholic acid [cytosol] → ADP [cytosol] + H+ [cytosol] + Pi [cytosol] + tauro-omega-muricholic acid [extracellular]
   Genes: ABCB11 or ABCC3
   Evidence: PMID 17404808, 19498215

3794. MAR10126
   ATP [cytosol] + H2O [cytosol] + glycohyodeoxycholic acid [cytosol] → ADP [cytosol] + H+ [cytosol] + Pi [cytosol] + glycohyodeoxycholic acid [extracellular]
   Genes: ABCB11 or ABCC3
   Evidence: PMID 17404808, 19498215

3795. MAR13084
   dAMP [cytosol] ⇌ dAMP [nucleus]

3796. MAR13086
   RNA [nucleus] → RNA [cytosol]
   Genes: NUP160 and TPR and NDC1 and NUP133 and NUP37 and SEH1L and NUP50 and AAAS and NUP188 and RAE1 and NUP93 and NUP88 and NUP98 and NUP107 and NUP155 and GLE1 and NUP43 and NUP153 and NUP85 and NUP214 and NUP210 and NUP42 and NUP54 and NUP58 and RANBP2 and AHCTF1 and NUP205 and SEC13 and DDX19B and NUP35 and POM121 and NUP62
   Evidence: PMID 25836925

3797. MAR20113
   MAM00185c [cytosol] ⇌ MAM00185m [mitochondria]

3798. MAR20115
   AMP [cytosol] ⇌ AMP [peroxisome]
   Genes: SLC25A17
   Evidence: PMID 22185573

3799. MAR20116
   ADP [cytosol] ⇌ ADP [peroxisome]
   Genes: SLC25A17
   Evidence: PMID 22185573

3800. MAR20118
   CoA [peroxisome] + FMN [cytosol] ⇌ CoA [cytosol] + FMN [peroxisome]
   Genes: SLC25A17
   Evidence: PMID 22185573

3801. MAR20119
   FAD [peroxisome] + FMN [cytosol] ⇌ FAD [cytosol] + FMN [peroxisome]
   Genes: SLC25A17
   Evidence: PMID 22185573

3802. MAR20120
   FMN [cytosol] + NAD+ [peroxisome] ⇌ FMN [peroxisome] + NAD+ [cytosol]
   Genes: SLC25A17
   Evidence: PMID 22185573

3803. MAR20121
   AMP [peroxisome] + FMN [cytosol] ⇌ AMP [cytosol] + FMN [peroxisome]
   Genes: SLC25A17
   Evidence: PMID 22185573

3804. MAR20122
   ADP [peroxisome] + FMN [cytosol] ⇌ ADP [cytosol] + FMN [peroxisome]
   Genes: SLC25A17
   Evidence: PMID 22185573

3805. MAR20123
   CoA [peroxisome] + FAD [cytosol] ⇌ CoA [cytosol] + FAD [peroxisome]
   Genes: SLC25A17
   Evidence: PMID 22185573

3806. MAR20124
   FAD [cytosol] + NAD+ [peroxisome] ⇌ FAD [peroxisome] + NAD+ [cytosol]
   Genes: SLC25A17
   Evidence: PMID 22185573

3807. MAR20125
   AMP [peroxisome] + FAD [cytosol] ⇌ AMP [cytosol] + FAD [peroxisome]
   Genes: SLC25A17
   Evidence: PMID 22185573

3808. MAR20126
   ADP [peroxisome] + FAD [cytosol] ⇌ ADP [cytosol] + FAD [peroxisome]
   Genes: SLC25A17
   Evidence: PMID 22185573

3809. MAR20127
   CoA [peroxisome] + NAD+ [cytosol] ⇌ CoA [cytosol] + NAD+ [peroxisome]
   Genes: SLC25A17
   Evidence: PMID 22185573

3810. MAR20128
   AMP [peroxisome] + NAD+ [cytosol] ⇌ AMP [cytosol] + NAD+ [peroxisome]
   Genes: SLC25A17
   Evidence: PMID 22185573

3811. MAR20129
   ADP [peroxisome] + NAD+ [cytosol] ⇌ ADP [cytosol] + NAD+ [peroxisome]
   Genes: SLC25A17
   Evidence: PMID 22185573

3812. MAR20130
   AMP [cytosol] + CoA [peroxisome] ⇌ AMP [peroxisome] + CoA [cytosol]
   Genes: SLC25A17
   Evidence: PMID 22185573

3813. MAR20131
   ADP [cytosol] + CoA [peroxisome] ⇌ ADP [peroxisome] + CoA [cytosol]
   Genes: SLC25A17
   Evidence: PMID 22185573

3814. MAR20165
   GTP [cytosol] ⇌ GTP [mitochondria]
   Genes: SLC25A36 or SLC25A33
   Evidence: PMID 25320081

3815. Transport (ATP-Dependent) into Extracellular Space (MAR20179)
   (2R)-pristanic acid [cytosol] + ATP [cytosol] + H2O [cytosol] → (2R)-pristanic acid [extracellular] + ADP [cytosol] + H+ [cytosol] + Pi [cytosol]
   Evidence: PMID 9831619, 5555776, 23104810

3816. MAR09580
   Ca2+ [cytosol] + 4 Li+ [extracellular] → Ca2+ [extracellular] + 4 Li+ [cytosol]
   Genes: SLC8B1

3817. Na+/Ca2+-NH4+ Antiport (MAR01529)
   Ca2+ [extracellular] + 4 Na+ [cytosol] + NH4+ [extracellular] ⇌ Ca2+ [cytosol] + 4 Na+ [extracellular] + NH4+ [cytosol]
   Genes: SLC24A1 or SLC24A2
   Evidence: PMID 10484410, 10662833, 11294880, 12379639, 14770312, 9478004
   MetaNetX MNXR101921

3818. MAR07629, EC 3.6.3.8
   ATP [cytosol] + 2 Ca2+ [cytosol] + H2O [cytosol] → ADP [cytosol] + 2 Ca2+ [extracellular] + H+ [cytosol] + Pi [cytosol]
   Genes: ATP2C1 or ATP2B4 or ATP2C2 or ATP2B3 or ATP2B1 or ATP2A3 or ATP2B2 or ATP2A2 or ATP2A1
   MetaNetX MNXR96438

3819. Transport of Homocarnosine (MAR10371)
   Ca2+ [cytosol] + H+ [extracellular] + homocarnosine [cytosol] ⇌ Ca2+ [extracellular] + H+ [cytosol] + homocarnosine [extracellular]
   Evidence: PMID 24514908

3820. Calcium (Ca+2) Transport via Diffusion (Extracellular to Cytosol) (MAR11311)
   Ca2+ [extracellular] ⇌ Ca2+ [cytosol]
   Evidence: PMID 21749716
   MetaNetX MNXR96436

3821. MAR07630
   Ca2+ [cytosol] + 3 Na+ [extracellular] → Ca2+ [extracellular] + 3 Na+ [cytosol]
   Genes: SLC8A3 or SLC8A2 or SLC8A1
   Rhea 69955; MetaNetX MNXR96461

3822. MAR07631
   Ca2+ [cytosol] + K+ [cytosol] + 4 Na+ [extracellular] → Ca2+ [extracellular] + K+ [extracellular] + 4 Na+ [cytosol]
   Genes: SLC24A1 or SLC24A4 or SLC24A2 or SLC24A3 or SLC24A5
   Rhea 69967; MetaNetX MNXR101920

3823. MAR07632
   Ca2+ [cytosol] + 4 Na+ [extracellular] + NH3 [cytosol] → Ca2+ [extracellular] + 4 Na+ [cytosol] + NH3 [extracellular]
   Genes: SLC24A1 or SLC24A2
   MetaNetX MNXR101921

3824. Ca ATPase (MAR00119), EC 3.6.3.6
   ATP [cytosol] + Ca2+ [cytosol] + H2O [cytosol] → ADP [cytosol] + Ca2+ [extracellular] + H+ [extracellular] + Pi [cytosol]
   Genes: ATP2B4 or ATP2B3 or ATP2B1 or ATP2B2
   Evidence: PMID 7876199, 8396145
   MetaNetX MNXR96438

3825. MAR09581
   guanidine [cytosol] ⇌ guanidine [extracellular]
   Genes: SLC22A3 or SLC22A1

3826. MAR09582
   guanidine [extracellular] + H+ [extracellular] → guanidine [cytosol] + H+ [cytosol]
   Genes: SLC47A1 or SLC47A2

3827. MAR09583
   metformin [cytosol] ⇌ metformin [extracellular]
   Genes: SLC22A2 or SLC22A1

3828. MAR09584
   H+ [extracellular] + metformin [extracellular] → H+ [cytosol] + metformin [cytosol]
   Genes: SLC47A1 or SLC47A2

3829. MAR00018
   cholesterol [cytosol] ⇌ cholesterol [extracellular]
   Genes: NPC1L1
   Rhea 39750, 39747; MetaNetX MNXR96700

3830. MAR00444
   glycerol [cytosol] ⇌ glycerol [extracellular]
   Genes: AQP7 or AQP3
   Evidence: PMID 9124577
   Rhea 29678, 29675; MetaNetX MNXR100343